One subsystem of Gut microbiome atlas model msp_1182, a genome-scale metabolic model of Verrucomicrobia bacterium CIM:MAG 792 1 (metagenomic species pangenome msp_1182): 155 reactions.
The model file names no subsystems; reactions are grouped by the subsystem or pathway that their identifiers have in BiGG, VMH, KEGG or MetaCyc, so a group may be only a fragment of its pathway.

- 2 Cytochrome c2+ [cytosol] + 2 H+ [extracellular] + H2O2 [extracellular] => 2 Cytochrome c3+ [cytosol] + 2 H2O [extracellular]. cytochrome-c peroxidase (EC 1.11.1.5), no gene assigned.
- Cl- [boundary] <=> Cl- [cytosol]. t_Cl, no gene assigned.
- Sulfate [boundary] <=> Sulfate [cytosol]. t_Sulfate, no gene assigned.
- Cu2+ [boundary] <=> Cu2+ [cytosol]. t_Cu2+, no gene assigned.
- Mg [boundary] <=> Mg [cytosol]. t_Mg, no gene assigned.
- Ca2+ [boundary] <=> Ca2+ [cytosol]. t_Ca2+, no gene assigned.
- NH3 [boundary] <=> NH3 [cytosol]. t_NH3, no gene assigned.
- H2O [boundary] <=> H2O [cytosol]. t_H2O, no gene assigned.
- Biomass [boundary] <=> Biomass [cytosol]. t_Biomass, no gene assigned.
- Butyrate [boundary] <=> Butyrate [cytosol]. t_Butyrate, no gene assigned.
- D-Lactate [boundary] <=> D-Lactate [cytosol]. t_D-Lactate, no gene assigned.
- Ethanol [boundary] <=> Ethanol [cytosol]. t_Ethanol, no gene assigned.
- Formate [boundary] <=> Formate [cytosol]. t_Formate, no gene assigned.
- H2 [boundary] <=> H2 [cytosol]. t_H2, no gene assigned.
- L-Lactate [boundary] <=> L-Lactate [cytosol]. t_L-Lactate, no gene assigned.
- Nitrite [boundary] <=> Nitrite [cytosol]. t_Nitrite, no gene assigned.
- Phosphate [boundary] <=> Phosphate [cytosol]. t_Phosphate, no gene assigned.
- Propionate [boundary] <=> Propionate [cytosol]. t_Propionate, no gene assigned.
- O2 [boundary] <=> O2 [cytosol]. t_O2, no gene assigned.
- D-Glucose [boundary] <=> D-Glucose [cytosol]. t_D-Glucose, no gene assigned.
- CO2 [boundary] <=> CO2 [cytosol]. t_CO2, no gene assigned.
- Acetate [boundary] <=> Acetate [cytosol]. t_Acetate, no gene assigned.
- Succinate [boundary] <=> Succinate [cytosol]. t_Succinate, no gene assigned.
- H2S [boundary] <=> H2S [cytosol]. t_H2S, no gene assigned.
- Fe2+ [boundary] <=> Fe2+ [cytosol]. t_Fe2, no gene assigned.
- fe3 [boundary] <=> fe3 [cytosol]. t_fe3, no gene assigned.
- Acetaldehyde [boundary] <=> Acetaldehyde [cytosol]. t_Acetaldehyde, no gene assigned.
- Adenosine [boundary] <=> Adenosine [cytosol]. t_Adenosine, no gene assigned.
- AMP [boundary] <=> AMP [cytosol]. t_AMP, no gene assigned.
- Amylotriose [boundary] <=> Amylotriose [cytosol]. t_Amylotriose, no gene assigned.
- BIOT [boundary] <=> BIOT [cytosol]. t_BIOT, no gene assigned.
- Choline [boundary] <=> Choline [cytosol]. t_Choline, no gene assigned.
- Cytidine [boundary] <=> Cytidine [cytosol]. t_Cytidine, no gene assigned.
- Cytosine [boundary] <=> Cytosine [cytosol]. t_Cytosine, no gene assigned.
- D-Alanine [boundary] <=> D-Alanine [cytosol]. t_DAlanine, no gene assigned.
- Deoxyadenosine [boundary] <=> Deoxyadenosine [cytosol]. t_Deoxyadenosine, no gene assigned.
- Deoxyguanosine [boundary] <=> Deoxyguanosine [cytosol]. t_Deoxyguanosine, no gene assigned.
- Deoxyinosine [boundary] <=> Deoxyinosine [cytosol]. t_Deoxyinosine, no gene assigned.
- Deoxyuridine [boundary] <=> Deoxyuridine [cytosol]. t_Deoxyuridine, no gene assigned.
- D-Ribose [boundary] <=> D-Ribose [cytosol]. t_DRibose, no gene assigned.
- D-Serine [boundary] <=> D-Serine [cytosol]. t_DSerine, no gene assigned.
- Glycerol [boundary] <=> Glycerol [cytosol]. t_Glycerol, no gene assigned.
- GSH [boundary] <=> GSH [cytosol]. t_GSH, no gene assigned.
- Guanine [boundary] <=> Guanine [cytosol]. t_Guanine, no gene assigned.
- H2S2O3 [boundary] <=> H2S2O3 [cytosol]. t_H2S2O3, no gene assigned.
- Heme [boundary] <=> Heme [cytosol]. t_Heme, no gene assigned.
- Homocysteine [boundary] <=> Homocysteine [cytosol]. t_Homocysteine, no gene assigned.
- HYXN [boundary] <=> HYXN [cytosol]. t_HYXN, no gene assigned.
- Inosine [boundary] <=> Inosine [cytosol]. t_Inosine, no gene assigned.
- LACT [boundary] <=> LACT [cytosol]. t_LACT, no gene assigned.
- L-Alanine [boundary] <=> L-Alanine [cytosol]. t_LAlanine, no gene assigned.
- L-Arabinose [boundary] <=> L-Arabinose [cytosol]. t_LArabinose, no gene assigned.
- L-Arginine [boundary] <=> L-Arginine [cytosol]. t_LArginine, no gene assigned.
- L-Asparagine [boundary] <=> L-Asparagine [cytosol]. t_LAsparagine, no gene assigned.
- L-Aspartate [boundary] <=> L-Aspartate [cytosol]. t_LAspartate, no gene assigned.
- L-Cysteine [boundary] <=> L-Cysteine [cytosol]. t_LCysteine, no gene assigned.
- L-Glutamate [boundary] <=> L-Glutamate [cytosol]. t_LGlutamate, no gene assigned.
- L-Glutamine [boundary] <=> L-Glutamine [cytosol]. t_LGlutamine, no gene assigned.
- L-Histidine [boundary] <=> L-Histidine [cytosol]. t_LHistidine, no gene assigned.
- L-Inositol [boundary] <=> L-Inositol [cytosol]. t_LInositol, no gene assigned.
- L-Isoleucine [boundary] <=> L-Isoleucine [cytosol]. t_LIsoleucine, no gene assigned.
- L-Leucine [boundary] <=> L-Leucine [cytosol]. t_LLeucine, no gene assigned.
- L-Lysine [boundary] <=> L-Lysine [cytosol]. t_LLysine, no gene assigned.
- L-Methionine [boundary] <=> L-Methionine [cytosol]. t_LMethionine, no gene assigned.
- L-Phenylalanine [boundary] <=> L-Phenylalanine [cytosol]. t_LPhenylalanine, no gene assigned.
- L-Threonine [boundary] <=> L-Threonine [cytosol]. t_LThreonine, no gene assigned.
- L-Tryptophan [boundary] <=> L-Tryptophan [cytosol]. t_LTryptophan, no gene assigned.
- L-Tyrosine [boundary] <=> L-Tyrosine [cytosol]. t_LTyrosine, no gene assigned.
- L-Valine [boundary] <=> L-Valine [cytosol]. t_LValine, no gene assigned.
- Maltose [boundary] <=> Maltose [cytosol]. t_Maltose, no gene assigned.
- Niacin [boundary] <=> Niacin [cytosol]. t_Niacin, no gene assigned.
- Ornithine [boundary] <=> Ornithine [cytosol]. t_Ornithine, no gene assigned.
- PPi [boundary] <=> PPi [cytosol]. t_PPi, no gene assigned.
- Pyridoxol [boundary] <=> Pyridoxol [cytosol]. t_Pyridoxol, no gene assigned.
- XAN [boundary] <=> XAN [cytosol]. t_XAN, no gene assigned.
- 5'-Deoxyadenosine [boundary] <=> 5'-Deoxyadenosine [cytosol]. t_5Deoxyadenosine, no gene assigned.
- Carnosine [boundary] <=> Carnosine [cytosol]. t_Carnosine, no gene assigned.
- Citrate [boundary] <=> Citrate [cytosol]. t_Citrate, no gene assigned.
- Cys-Gly [boundary] <=> Cys-Gly [cytosol]. t_CysGly, no gene assigned.
- Glycine [boundary] <=> Glycine [cytosol]. t_Glycine, no gene assigned.
- Glycolaldehyde [boundary] <=> Glycolaldehyde [cytosol]. t_Glycolaldehyde, no gene assigned.
- L-Proline [boundary] <=> L-Proline [cytosol]. t_LProline, no gene assigned.
- Maltohexaose [boundary] <=> Maltohexaose [cytosol]. t_Maltohexaose, no gene assigned.
- Methanol [boundary] <=> Methanol [cytosol]. t_Methanol, no gene assigned.
- N-Acetyl-D-glucosamine [boundary] <=> N-Acetyl-D-glucosamine [cytosol]. t_NAcetylDglucosamine, no gene assigned.
- PM [boundary] <=> PM [cytosol]. t_PM, no gene assigned.
- Putrescine [boundary] <=> Putrescine [cytosol]. t_Putrescine, no gene assigned.
- Pyridoxal [boundary] <=> Pyridoxal [cytosol]. t_Pyridoxal, no gene assigned.
- Riboflavin [boundary] <=> Riboflavin [cytosol]. t_Riboflavin, no gene assigned.
- Sorbitol [boundary] <=> Sorbitol [cytosol]. t_Sorbitol, no gene assigned.
- Spermidine [boundary] <=> Spermidine [cytosol]. t_Spermidine, no gene assigned.
- Sucrose [boundary] <=> Sucrose [cytosol]. t_Sucrose, no gene assigned.
- Thiamin [boundary] <=> Thiamin [cytosol]. t_Thiamin, no gene assigned.
- Thymidine [boundary] <=> Thymidine [cytosol]. t_Thymidine, no gene assigned.
- Thyminose [boundary] <=> Thyminose [cytosol]. t_Thyminose, no gene assigned.
- TRHL [boundary] <=> TRHL [cytosol]. t_TRHL, no gene assigned.
- Uracil [boundary] <=> Uracil [cytosol]. t_Uracil, no gene assigned.
- Uridine [boundary] <=> Uridine [cytosol]. t_Uridine, no gene assigned.
- Mn2+ [boundary] <=> Mn2+ [cytosol]. t_Mn2+, no gene assigned.
- Formaldehyde [boundary] <=> Formaldehyde [cytosol]. t_Formaldehyde, no gene assigned.
- Fumarate [boundary] <=> Fumarate [cytosol]. t_Fumarate, no gene assigned.
- Adenine [boundary] <=> Adenine [cytosol]. t_Adenine, no gene assigned.
- Nicotinamide [boundary] <=> Nicotinamide [cytosol]. t_Nicotinamide, no gene assigned.
- 4-Hydroxybenzoate [boundary] <=> 4-Hydroxybenzoate [cytosol]. t_4-Hydroxybenzoate, no gene assigned.
- Co2+ [boundary] <=> Co2+ [cytosol]. t_Co2+, no gene assigned.
- D-Glutamate [boundary] <=> D-Glutamate [cytosol]. t_D-Glutamate, no gene assigned.
- Chorismate [boundary] <=> Chorismate [cytosol]. t_Chorismate, no gene assigned.
- Folate [boundary] <=> Folate [cytosol]. t_Folate, no gene assigned.
- N-Acetyl-D-mannosamine [boundary] <=> N-Acetyl-D-mannosamine [cytosol]. t_N-Acetyl-D-mannosamine, no gene assigned.
- Siroheme [boundary] <=> Siroheme [cytosol]. t_Siroheme, no gene assigned.
- Menaquinone 7 [boundary] <=> Menaquinone 7 [cytosol]. t_Menaquinone 7, no gene assigned.
- NADH [cytosol] + 5 H+ [cytosol] + Menaquinone 7 [cytosol] => NAD [cytosol] + mql7 [cytosol] + 4 H+ [extracellularC]. NADH dehydrogenase (menaquinone-7 & 4 protons) (EC 1.6.5.3), no gene assigned.
- 3 mql7 [cytosol] + 2 H+ [extracellular] + Nitrite [extracellular] => 3 Menaquinone 7 [cytosol] + NH3 [extracellular] + 2 H2O [extracellular]. Nitrite Reductase (EC 1.7.2.2), no gene assigned.
- NADH [cytosol] + 3 H+ [cytosol] + Menaquinone 7 [cytosol] => NAD [cytosol] + mql7 [cytosol] + 2 H+ [extracellularC]. NADH dehydrogenase (Menaquinone 7 & 2 protons), no gene assigned.
- 2-Demethylmenaquinone 8 [boundary] <=> 2-Demethylmenaquinone 8 [cytosol]. t_2-Demethylmenaquinone 8, no gene assigned.
- NADH [cytosol] + 2-Demethylmenaquinone 8 [cytosol] + H+ [extracellularC] => NAD [cytosol] + 2-Demethylmenaquinol 8 [cytosol]. NADH dehydrogenase (demethylmenaquinone-8 & 3 protons) (periplasm) (EC 1.6.5.3), no gene assigned.
- NADH [cytosol] + 3.8 H+ [cytosol] + 2-Demethylmenaquinone 8 [cytosol] => NAD [cytosol] + 2-Demethylmenaquinol 8 [cytosol] + 2.8 H+ [extracellularC]. NADH dehydrogenase (demethylmenaquinone-8 & 2.8 protons) (EC 1.6.5.3), no gene assigned.
- Menaquinone 8 [boundary] <=> Menaquinone 8 [cytosol]. t_Menaquinone 8, no gene assigned.
- NADH [cytosol] + 4 H+ [cytosol] + Menaquinone 8 [cytosol] => NAD [cytosol] + Menaquinol 8 [cytosol] + 3 H+ [extracellularC]. NADH dehydrogenase (menaquinone-8 & 3 protons) (periplasm) (EC 1.6.5.3), no gene assigned.
- NADH [cytosol] + 3 H+ [cytosol] + Menaquinone 8 [cytosol] => NAD [cytosol] + Menaquinol 8 [cytosol] + 2 H+ [extracellularC]. NADH dehydrogenase (menaquinone-8 & 2 protons) (EC 1.6.5.3), no gene assigned.
- Ubiquinone-8 [boundary] <=> Ubiquinone-8 [cytosol]. t_Ubiquinone-8, no gene assigned.
- 2-Oxobutyrate [boundary] <=> 2-Oxobutyrate [cytosol]. t_2-Oxobutyrate, no gene assigned.
- 3MOP [boundary] <=> 3MOP [cytosol]. t_3MOP, no gene assigned.
- ABEE [boundary] <=> ABEE [cytosol]. t_ABEE, no gene assigned.
- Neu5Ac [boundary] <=> Neu5Ac [cytosol]. t_Neu5Ac, no gene assigned.
- Glycerol-3-phosphate [boundary] <=> Glycerol-3-phosphate [cytosol]. t_Glycerol-3-phosphate, no gene assigned.
- H+ [boundary] <=> H+ [cytosol]. t_H+, no gene assigned.
- indol [boundary] <=> indol [cytosol]. t_indol, no gene assigned.
- Nicotinamide ribonucleotide [boundary] <=> Nicotinamide ribonucleotide [cytosol]. t_Nicotinamide ribonucleotide, no gene assigned.
- PAN [boundary] <=> PAN [cytosol]. t_PAN, no gene assigned.
- Pyridoxal phosphate [boundary] <=> Pyridoxal phosphate [cytosol]. t_Pyridoxal phosphate, no gene assigned.
- Zn2+ [boundary] <=> Zn2+ [cytosol]. t_Zn2+, no gene assigned.
- meso-2,6-Diaminopimelate [boundary] <=> meso-2,6-Diaminopimelate [cytosol]. t_meso-2,6-Diaminopimelate, no gene assigned.
- L-Serine [boundary] <=> L-Serine [cytosol]. t_L-Serine, no gene assigned.
- D-Fructose [boundary] <=> D-Fructose [cytosol]. t_D-Fructose, no gene assigned.
- D-Mannose [boundary] <=> D-Mannose [cytosol]. t_D-Mannose, no gene assigned.
- L-Rhamnose [boundary] <=> L-Rhamnose [cytosol]. t_L-Rhamnose, no gene assigned.
- beta D-Galactose [boundary] <=> beta D-Galactose [cytosol]. t_beta D-Galactose, no gene assigned.
- L-Fucose [boundary] <=> L-Fucose [cytosol]. t_L-Fucose, no gene assigned.
- Arabinan [boundary] <=> Arabinan [cytosol]. t_Arabinan, no gene assigned.
- Starch [boundary] <=> Starch [cytosol]. t_Starch, no gene assigned.
- octanoate [boundary] <=> octanoate [cytosol]. t_octanoate, no gene assigned.
- Melibiose [boundary] <=> Melibiose [cytosol]. t_Melibiose, no gene assigned.
- Amylose [boundary] <=> Amylose [cytosol]. t_Amylose, no gene assigned.
- Melitose [boundary] <=> Melitose [cytosol]. t_Raffinose_Melitose, no gene assigned.
- Isovaleric acid [boundary] <=> Isovaleric acid [cytosol]. t_Isovaleric_acid, no gene assigned.
- H2O2 [boundary] <=> H2O2 [cytosol]. t_H2O2, no gene assigned.
- NO [boundary] <=> NO [cytosol]. t_Nitric_oxide, no gene assigned.
- NADH [cytosol] + 4 H+ [cytosol] + Ubiquinone-8 [cytosol] => NAD [cytosol] + Ubiquinol-8 [cytosol] + 3 H+ [extracellularC]. NADH dehydrogenase (ubiquinone-8 & 3 protons) (periplasm) (EC 1.6.5.3), no gene assigned.
- QH2 [cytosol] => Q [cytosol] + 2 H+ [extracellularC]. NADH:ubiquinone oxidoreductase (EC 1.6.5.3, 1.6.99.3), no gene assigned.
- NADH [cytosol] + 5 H+ [cytosol] + Ubiquinone-8 [cytosol] => NAD [cytosol] + Ubiquinol-8 [cytosol] + 4 H+ [extracellularC]. NADH dehydrogenase (ubiquinone-8 & 4 protons) (EC 1.6.5.3), no gene assigned.
- NADH [cytosol] + 4.5 H+ [cytosol] + Ubiquinone-8 [cytosol] => NAD [cytosol] + Ubiquinol-8 [cytosol] + 3.5 H+ [extracellularC]. NADH dehydrogenase (ubiquinone-8 & 3.5 protons) (EC 1.6.5.3), no gene assigned.
- Sulfite [boundary] <=> Sulfite [cytosol]. t_Sulfite, no gene assigned.
- 3 methymenaquinol 7 [cytosol] + 2 H+ [extracellular] + Nitrite [extracellular] => 3 methylmenaquinone 7 [cytosol] + NH3 [extracellular] + 2 H2O [extracellular]. Nitrite Reductase (EC 1.7.2.2), no gene assigned.
- NADH [cytosol] + 5 H+ [cytosol] + methylmenaquinone 7 [cytosol] => NAD [cytosol] + methymenaquinol 7 [cytosol] + 4 H+ [extracellularC]. NADH dehydrogenase (methylmenaquinone-7 & 4 protons) (EC 1.6.5.3), no gene assigned.

Subsystem: Transport